One subsystem of AGORA2 Helicobacter pylori G27, a genome-scale metabolic model of Helicobacter pylori G27, version 2.01: 100 reactions and 6 genes.
Reactions are grouped by the subsystem they have in other AGORA2 strains.

reaction | equation | compartment | EC | gene rule | PMID
2-methylpropionyl-ACPmalonyl-[acyl-carrier-protein] C-acyltransferase (decarboxylating) | 2-methylpropionyl-ACP,isobutyryl-ACP + H+ + Malonyl-[acyl-carrier protein] => 4-methyl-3-oxo-pentanoyl-ACP + acyl carrier protein + CO2 | cytoplasm | 2.3.1.41 | HPG27_RS02710 and HPG27_RS01020 | -
4-methyl-3-oxo-pentanoyl-ACPNADP+ oxidoreductase | 4-methyl-3-oxo-pentanoyl-ACP + H+ + NADPH <=> 4-methyl-3-hydroxy-pentanoyl-ACP + NADP+ | cytoplasm | 1.1.1.100 | HPG27_RS02175 or HPG27_RS02720 | -
acyl-[acyl-carrier-protein] synthetase  (n-C12:0) | acyl carrier protein + ATP + laurate => AMP + Dodecanoyl-ACP (n-C12:0ACP) + Diphosphate | cytoplasm | 6.2.1.20 | - | -
3-oxoacyl-[acyl-carrier-protein] synthase (n-C14:0) | Dodecanoyl-ACP (n-C12:0ACP) + H+ + Malonyl-[acyl-carrier protein] => 3-Oxotetradecanoyl-[acyl-carrier protein] + acyl carrier protein + CO2 | cytoplasm | 2.3.1.41 | HPG27_RS01020 and HPG27_RS02710 | -
3-oxoacyl-[acyl-carrier-protein] reductase (n-C14:0) | 3-Oxotetradecanoyl-[acyl-carrier protein] + H+ + NADPH <=> (R)-3-Hydroxytetradecanoyl-[acyl-carrier protein] + NADP+ | cytoplasm | 1.1.1.100 | HPG27_RS02175 or HPG27_RS02720 or WP_041201358.1 | -
3-hydroxyacyl-[acyl-carrier-protein] dehydratase (n-C14:0) | (R)-3-Hydroxytetradecanoyl-[acyl-carrier protein] => H2O + trans-Tetradec-2-enoyl-[acyl-carrier protein] | cytoplasm | 4.2.1.59 | - | -
enoyl-[acyl-carrier-protein] reductase (NADH) (n-C14:0) | H+ + NADH + trans-Tetradec-2-enoyl-[acyl-carrier protein] => Myristoyl-ACP (n-C14:0ACP) + NAD+ | cytoplasm | 1.3.1.9 | HPG27_RS00985 | -
3-oxoacyl-[acyl-carrier-protein] synthase (n-C16:0) | H+ + Malonyl-[acyl-carrier protein] + Myristoyl-ACP (n-C14:0ACP) => 3-Oxohexadecanoyl-[acyl-carrier protein] + acyl carrier protein + CO2 | cytoplasm | 2.3.1.41 | HPG27_RS02710 and HPG27_RS01020 | -
3-oxoacyl-[acyl-carrier-protein] reductase (n-C16:0) | 3-Oxohexadecanoyl-[acyl-carrier protein] + H+ + NADPH <=> R-3-hydroxypalmitoyl-[acyl-carrier protein] + NADP+ | cytoplasm | 1.1.1.100 | HPG27_RS02720 or HPG27_RS02175 or WP_041201358.1 | -
3-methylbutanoyl-ACPmalonyl-[acyl-carrier-protein] C-acyltransferase (decarboxylating) | 3-methylbutanoyl-ACP,isovaleryl-ACP + H+ + Malonyl-[acyl-carrier protein] => 5-methyl-3-oxo-hexanoyl-ACP + acyl carrier protein + CO2 | cytoplasm | 2.3.1.41 | HPG27_RS02710 and HPG27_RS01020 | -
5-methyl-3-oxo-hexanoyl-ACPNADP+ oxidoreductase | 5-methyl-3-oxo-hexanoyl-ACP + H+ + NADPH <=> 5-methyl-3-hydroxy-hexanoyl-ACP + NADP+ | cytoplasm | 1.1.1.100 | HPG27_RS02720 or HPG27_RS02175 | -
5-methyl-3-hydroxy-hexanoyl-ACP hydro-lyase | 5-methyl-3-hydroxy-hexanoyl-ACP => 5-methyl-trans-hex-2-enoyl-ACP + H2O | cytoplasm | 4.2.1.59 | - | -
5-methyl-trans-hex-2-enoyl-ACPNAD+ oxidoreductase (A-specific) | 5-methyl-trans-hex-2-enoyl-ACP + H+ + NADH => 5-methyl-hexanoyl-ACP + NAD+ | cytoplasm | 1.3.1.9 | HPG27_RS00985 | -
5-methyl-hexanoyl-ACPmalonyl-[acyl-carrier-protein] C-acyltransferase (decarboxylating) | 5-methyl-hexanoyl-ACP + H+ + Malonyl-[acyl-carrier protein] => 7-methyl-3-oxo-octanoyl-ACP + acyl carrier protein + CO2 | cytoplasm | 2.3.1.41 | HPG27_RS01020 and HPG27_RS02710 | -
7-methyl-3-oxo-octanoyl-ACPNADP+ oxidoreductase | 7-methyl-3-oxo-octanoyl-ACP + H+ + NADPH <=> 7-methyl-3-hydroxy-octanoyl-ACP + NADP+ | cytoplasm | 1.1.1.100 | HPG27_RS02175 or HPG27_RS02720 | -
7-methyl-3-hydroxy-octanoyl-ACP hydro-lyase | 7-methyl-3-hydroxy-octanoyl-ACP => 7-methyl-trans-oct-2-enoyl-ACP + H2O | cytoplasm | 4.2.1.59 | - | -
7-methyl-trans-oct-2-enoyl-ACPNAD+ oxidoreductase (A-specific) | 7-methyl-trans-oct-2-enoyl-ACP + H+ + NADH => 7-methyl-octanoyl-ACP + NAD+ | cytoplasm | 1.3.1.9 | HPG27_RS00985 | -
7-methyl-octanoyl-ACPmalonyl-[acyl-carrier-protein] C-acyltransferase (decarboxylating) | 7-methyl-octanoyl-ACP + H+ + Malonyl-[acyl-carrier protein] => 9-methyl-3-oxo-decanoyl-ACP + acyl carrier protein + CO2 | cytoplasm | 2.3.1.41 | HPG27_RS02710 and HPG27_RS01020 | -
9-methyl-3-oxo-decanoyl-ACPNADP+ oxidoreductase | 9-methyl-3-oxo-decanoyl-ACP + H+ + NADPH <=> 9-methyl-3-hydroxy-decanoyl-ACP + NADP+ | cytoplasm | 1.1.1.100 | HPG27_RS02720 or HPG27_RS02175 | -
9-methyl-3-hydroxy-decanoyl-ACP hydro-lyase | 9-methyl-3-hydroxy-decanoyl-ACP => 9-methyl-trans-dec-2-enoyl-ACP + H2O | cytoplasm | 4.2.1.59 | - | -
9-methyl-trans-dec-2-enoyl-ACPNAD+ oxidoreductase (A-specific) | 9-methyl-trans-dec-2-enoyl-ACP + H+ + NADH => 9-methyl-decanoyl-ACP + NAD+ | cytoplasm | 1.3.1.9 | HPG27_RS00985 | -
9-methyl-decanoyl-ACPmalonyl-[acyl-carrier-protein] C-acyltransferase (decarboxylating) | 9-methyl-decanoyl-ACP + H+ + Malonyl-[acyl-carrier protein] => 11-methyl-3-oxo-dodecanoyl-ACP + acyl carrier protein + CO2 | cytoplasm | 2.3.1.41 | HPG27_RS02710 and HPG27_RS01020 | -
11-methyl-3-oxo-dodecanoyl-ACPNADP+ oxidoreductase | 11-methyl-3-oxo-dodecanoyl-ACP + H+ + NADPH <=> 11-methyl-3-hydroxy-dodecanoyl-ACP + NADP+ | cytoplasm | 1.1.1.100 | HPG27_RS02175 or HPG27_RS02720 | -
11-methyl-3-hydroxy-dodecanoyl-ACP hydro-lyase | 11-methyl-3-hydroxy-dodecanoyl-ACP => 11-methyl-trans-dodec-2-enoyl-ACP + H2O | cytoplasm | 4.2.1.59 | - | -
11-methyl-trans-dodec-2-enoyl-ACPNAD+ oxidoreductase (A-specific) | 11-methyl-trans-dodec-2-enoyl-ACP + H+ + NADH => 11-methyl-dodecanoyl-ACP + NAD+ | cytoplasm | 1.3.1.9 | HPG27_RS00985 | -
11-methyl-dodecanoyl-ACPmalonyl-[acyl-carrier-protein] C-acyltransferase (decarboxylating) | 11-methyl-dodecanoyl-ACP + H+ + Malonyl-[acyl-carrier protein] => 13-methyl-3-oxo-tetra-decanoyl-ACP + acyl carrier protein + CO2 | cytoplasm | 2.3.1.41 | HPG27_RS02710 and HPG27_RS01020 | -
13-methyl-3-oxo-tetra-decanoyl-ACPNADP+ oxidoreductase | 13-methyl-3-oxo-tetra-decanoyl-ACP + H+ + NADPH <=> 13-methyl-3-hydroxy-tetra-decanoyl-ACP + NADP+ | cytoplasm | 1.1.1.100 | HPG27_RS02720 or HPG27_RS02175 | -
13-methyl-3-hydroxy-tetra-decanoyl-ACP hydro-lyase | 13-methyl-3-hydroxy-tetra-decanoyl-ACP => 13-methyl-trans-tetra-dec-2-enoyl-ACP + H2O | cytoplasm | 4.2.1.59 | - | -
13-methyl-trans-tetra-dec-2-enoyl-ACPNAD+ oxidoreductase (A-specific) | 13-methyl-trans-tetra-dec-2-enoyl-ACP + H+ + NADH => 13-methyl-tetra-decanoyl-ACP + NAD+ | cytoplasm | 1.3.1.9 | HPG27_RS00985 | -
13-methyl-tetra-decanoyl-ACPmalonyl-[acyl-carrier-protein] C-acyltransferase (decarboxylating) | 13-methyl-tetra-decanoyl-ACP + H+ + Malonyl-[acyl-carrier protein] => 15-methyl-3-oxo-hexa-decanoyl-ACP + acyl carrier protein + CO2 | cytoplasm | 2.3.1.41 | HPG27_RS01020 and HPG27_RS02710 | -
15-methyl-3-oxo-hexa-decanoyl-ACPNADP+ oxidoreductase | 15-methyl-3-oxo-hexa-decanoyl-ACP + H+ + NADPH <=> 15-methyl-3-hydroxy-hexa-decanoyl-ACP + NADP+ | cytoplasm | 1.1.1.100 | HPG27_RS02175 or HPG27_RS02720 | -
15-methyl-3-hydroxy-hexa-decanoyl-ACP hydro-lyase | 15-methyl-3-hydroxy-hexa-decanoyl-ACP => 15-methyl-trans-hexa-dec-2-enoyl-ACP + H2O | cytoplasm | 4.2.1.59 | - | -
15-methyl-trans-hexa-dec-2-enoyl-ACPNAD+ oxidoreductase (A-specific) | 15-methyl-trans-hexa-dec-2-enoyl-ACP + H+ + NADH => 15-methyl-hexa-decanoyl-ACP + NAD+ | cytoplasm | 1.3.1.9 | HPG27_RS00985 | -
4-methyl-3-oxo-hexanoyl-ACPmalonyl-[acyl-carrier-protein] C-acyltransferase (decarboxylating) | 2-methylbutanoyl-ACP,2-methylbutyryl-ACP + H+ + Malonyl-[acyl-carrier protein] => 4-methyl-3-oxo-hexanoyl-ACP + acyl carrier protein + CO2 | cytoplasm | 2.3.1.41 | HPG27_RS01020 and HPG27_RS02710 | -
4-methyl-3-oxo-hexanoyl-ACPNADP+ oxidoreductase | 4-methyl-3-oxo-hexanoyl-ACP + H+ + NADPH <=> 4-methyl-3-hydroxy-hexanoyl-ACP + NADP+ | cytoplasm | 1.1.1.100 | HPG27_RS02175 or HPG27_RS02720 | -
4-methyl-3-hydroxy-hexanoyl-ACP hydro-lyase | 4-methyl-3-hydroxy-hexanoyl-ACP => 4-methyl-trans-hex-2-enoyl-ACP + H2O | cytoplasm | 4.2.1.59 | - | -
4-methyl-trans-hex-2-enoyl-ACPNAD+ oxidoreductase (A-specific) | 4-methyl-trans-hex-2-enoyl-ACP + H+ + NADH => 4-methyl-hexanoyl-ACP + NAD+ | cytoplasm | 1.3.1.9 | HPG27_RS00985 | -
4-methyl-hexanoyl-ACPmalonyl-[acyl-carrier-protein] C-acyltransferase (decarboxylating) | 4-methyl-hexanoyl-ACP + H+ + Malonyl-[acyl-carrier protein] => 6-methyl-3-oxo-octanoyl-ACP + acyl carrier protein + CO2 | cytoplasm | 2.3.1.41 | HPG27_RS01020 and HPG27_RS02710 | -
6-methyl-3-oxo-octanoyl-ACPNADP+ oxidoreductase | 6-methyl-3-oxo-octanoyl-ACP + H+ + NADPH <=> 6-methyl-3-hydroxy-octanoyl-ACP + NADP+ | cytoplasm | 1.1.1.100 | HPG27_RS02720 or HPG27_RS02175 | -
6-methyl-3-hydroxy-octanoyl-ACP hydro-lyase | 6-methyl-3-hydroxy-octanoyl-ACP => 6-methyl-trans-oct-2-enoyl-ACP + H2O | cytoplasm | 4.2.1.59 | - | -
6-methyl-trans-oct-2-enoyl-ACPNAD+ oxidoreductase (A-specific) | 6-methyl-trans-oct-2-enoyl-ACP + H+ + NADH => 6-methyl-octanoyl-ACP + NAD+ | cytoplasm | 1.3.1.9 | HPG27_RS00985 | -
6-methyl-octanoyl-ACPmalonyl-[acyl-carrier-protein] C-acyltransferase (decarboxylating) | 6-methyl-octanoyl-ACP + H+ + Malonyl-[acyl-carrier protein] => 8-methyl-3-oxo-decanoyl-ACP + acyl carrier protein + CO2 | cytoplasm | 2.3.1.41 | HPG27_RS02710 and HPG27_RS01020 | -
8-methyl-3-oxo-decanoyl-ACPNADP+ oxidoreductase | 8-methyl-3-oxo-decanoyl-ACP + H+ + NADPH <=> 8-methyl-3-hydroxy-decanoyl-ACP + NADP+ | cytoplasm | 1.1.1.100 | HPG27_RS02175 or HPG27_RS02720 | -
8-methyl-3-hydroxy-decanoyl-ACP hydro-lyase | 8-methyl-3-hydroxy-decanoyl-ACP => 8-methyl-trans-dec-2-enoyl-ACP + H2O | cytoplasm | 4.2.1.59 | - | -
8-methyl-trans-dec-2-enoyl-ACPNAD+ oxidoreductase (A-specific) | 8-methyl-trans-dec-2-enoyl-ACP + H+ + NADH => 8-methyl-decanoyl-ACP + NAD+ | cytoplasm | 1.3.1.9 | HPG27_RS00985 | -
8-methyl-decanoyl-ACPmalonyl-[acyl-carrier-protein] C-acyltransferase (decarboxylating) | 8-methyl-decanoyl-ACP + H+ + Malonyl-[acyl-carrier protein] => 10-methyl-3-oxo-dodecanoyl-ACP + acyl carrier protein + CO2 | cytoplasm | 2.3.1.41 | HPG27_RS02710 and HPG27_RS01020 | -
10-methyl-3-oxo-dodecanoyl-ACPNADP+ oxidoreductase | 10-methyl-3-oxo-dodecanoyl-ACP + H+ + NADPH <=> 10-methyl-3-hydroxy-dodecanoyl-ACP + NADP+ | cytoplasm | 1.1.1.100 | HPG27_RS02720 or HPG27_RS02175 | -
10-methyl-3-hydroxy-dodecanoyl-ACP hydro-lyase | 10-methyl-3-hydroxy-dodecanoyl-ACP => 10-methyl-trans-dodec-2-enoyl-ACP + H2O | cytoplasm | 4.2.1.59 | - | -
10-methyl-trans-dodec-2-enoyl-ACPNAD+ oxidoreductase (A-specific) | 10-methyl-trans-dodec-2-enoyl-ACP + H+ + NADH => 10-methyl-dodecanoyl-ACP + NAD+ | cytoplasm | 1.3.1.9 | HPG27_RS00985 | -
10-methyl-dodecanoyl-ACPmalonyl-[acyl-carrier-protein] C-acyltransferase (decarboxylating) | 10-methyl-dodecanoyl-ACP + H+ + Malonyl-[acyl-carrier protein] => 12-methyl-3-oxo-tetra-decanoyl-ACP + acyl carrier protein + CO2 | cytoplasm | 2.3.1.41 | HPG27_RS01020 and HPG27_RS02710 | -
12-methyl-3-oxo-tetra-decanoyl-ACPNADP+ oxidoreductase | 12-methyl-3-oxo-tetra-decanoyl-ACP + H+ + NADPH <=> 12-methyl-3-hydroxy-tetra-decanoyl-ACP + NADP+ | cytoplasm | 1.1.1.100 | HPG27_RS02175 or HPG27_RS02720 | -
12-methyl-3-hydroxy-tetra-decanoyl-ACP hydro-lyase | 12-methyl-3-hydroxy-tetra-decanoyl-ACP => 12-methyl-trans-tetra-dec-2-enoyl-ACP + H2O | cytoplasm | 4.2.1.59 | - | -
12-methyl-trans-tetra-dec-2-enoyl-ACPNAD+ oxidoreductase (A-specific) | 12-methyl-trans-tetra-dec-2-enoyl-ACP + H+ + NADH => 12-methyl-tetra-decanoyl-ACP + NAD+ | cytoplasm | 1.3.1.9 | HPG27_RS00985 | -
12-methyl-tetra-decanoyl-ACPmalonyl-[acyl-carrier-protein] C-acyltransferase (decarboxylating) | 12-methyl-tetra-decanoyl-ACP + H+ + Malonyl-[acyl-carrier protein] => 14-methyl-3-oxo-hexa-decanoyl-ACP + acyl carrier protein + CO2 | cytoplasm | 2.3.1.41 | HPG27_RS02710 and HPG27_RS01020 | -
14-methyl-3-oxo-hexa-decanoyl-ACPNADP+ oxidoreductase | 14-methyl-3-oxo-hexa-decanoyl-ACP + H+ + NADPH <=> 14-methyl-3-hydroxy-hexa-decanoyl-ACP + NADP+ | cytoplasm | 1.1.1.100 | HPG27_RS02720 or HPG27_RS02175 | -
14-methyl-3-hydroxy-hexa-decanoyl-ACP hydro-lyase | 14-methyl-3-hydroxy-hexa-decanoyl-ACP => 14-methyl-trans-hexa-dec-2-enoyl-ACP + H2O | cytoplasm | 4.2.1.59 | - | -
14-methyl-trans-hexa-dec-2-enoyl-ACPNAD+ oxidoreductase (A-specific) | 14-methyl-trans-hexa-dec-2-enoyl-ACP + H+ + NADH => 14-methyl-hexa-decanoyl-ACP + NAD+ | cytoplasm | 1.3.1.9 | HPG27_RS00985 | -
10-methyl-trans-undec-2-enoyl-ACPNAD+ oxidoreductase (A-specific) | 10-methyl-trans-undec-2-enoyl-ACP + H+ + NADH => 10-methyl-undecanoyl-ACP + NAD+ | cytoplasm | 1.3.1.9 | HPG27_RS00985 | -
10-methyl-undecanoyl-ACPmalonyl-[acyl-carrier-protein] C-acyltransferase (decarboxylating) | 10-methyl-undecanoyl-ACP + H+ + Malonyl-[acyl-carrier protein] => 12-methyl-3-oxo-tridecanoyl-ACP + acyl carrier protein + CO2 | cytoplasm | 2.3.1.41 | HPG27_RS01020 and HPG27_RS02710 | -
12-methyl-3-oxo-tridecanoyl-ACPNADP+ oxidoreductase | 12-methyl-3-oxo-tridecanoyl-ACP + H+ + NADPH <=> 12-methyl-3-hydroxy-tridecanoyl-ACP + NADP+ | cytoplasm | 1.1.1.100 | HPG27_RS02175 or HPG27_RS02720 | -
12-methyl-trans-tridec-2-enoyl-ACPNAD+ oxidoreductase (A-specific) | 12-methyl-trans-tridec-2-enoyl-ACP + H+ + NADH => 12-methyl-tridecanoyl-ACP + NAD+ | cytoplasm | 1.3.1.9 | HPG27_RS00985 | -
12-methyl-tridecanoyl-ACPmalonyl-[acyl-carrier-protein] C-acyltransferase (decarboxylating) | 12-methyl-tridecanoyl-ACP + H+ + Malonyl-[acyl-carrier protein] => 14-methyl-3-oxo-pentadecanoyl-ACP + acyl carrier protein + CO2 | cytoplasm | 2.3.1.41 | HPG27_RS01020 and HPG27_RS02710 | -
14-methyl-3-oxo-pentadecanoyl-ACPNADP+ oxidoreductase | 14-methyl-3-oxo-pentadecanoyl-ACP + H+ + NADPH <=> 14-methyl-3-hydroxy-pentadecanoyl-ACP + NADP+ | cytoplasm | 1.1.1.100 | HPG27_RS02720 or HPG27_RS02175 | -
14-methyl-trans-pentadec-2-enoyl-ACPNAD+ oxidoreductase (A-specific) | 14-methyl-trans-pentadec-2-enoyl-ACP + H+ + NADH => 14-methyl-pentadecanoyl-ACP + NAD+ | cytoplasm | 1.3.1.9 | HPG27_RS00985 | -
enoyl-[acyl-carrier-protein] reductase (NADH) (n-C16:0) | H+ + NADH + trans-Hexadec-2-enoyl-[acyl-carrier protein] => NAD+ + Palmitoyl-ACP (n-C16:0ACP) | cytoplasm | 1.3.1.9 | HPG27_RS00985 | -
3-oxoacyl-[acyl-carrier-protein] synthase (n-C18:0) | H+ + Malonyl-[acyl-carrier protein] + Palmitoyl-ACP (n-C16:0ACP) => 3-Oxooctadecanoyl-[acyl-carrier protein] + acyl carrier protein + CO2 | cytoplasm | 2.3.1.41 | HPG27_RS02710 and HPG27_RS01020 | -
3-oxoacyl-[acyl-carrier-protein] reductase (n-C18:0) | 3-Oxooctadecanoyl-[acyl-carrier protein] + H+ + NADPH <=> (R)-3-Hydroxyoctadecanoyl-[acyl-carrier protein] + NADP+ | cytoplasm | 1.1.1.100 | HPG27_RS02720 or HPG27_RS02175 | -
enoyl-[acyl-carrier-protein] reductase (NADH) (n-C18:0) | H+ + NADH + trans-octadec-2-enoyl-[acyl-carrier protein] => NAD+ + Octadecanoyl-ACP (n-C18:0ACP) | cytoplasm | 1.3.1.9 | HPG27_RS00985 | -
4-methyl-trans-pent-2-enoyl-ACPNAD+ oxidoreductase (A-specific) | 4-methyl-trans-pent-2-enoyl-ACP + H+ + NADH => 4-methyl-pentanoyl-ACP + NAD+ | cytoplasm | 1.3.1.9 | HPG27_RS00985 | -
4-methyl-pentanoyl-ACPmalonyl-[acyl-carrier-protein] C-acyltransferase (decarboxylating) | 4-methyl-pentanoyl-ACP + H+ + Malonyl-[acyl-carrier protein] => 6-methyl-3-oxo-heptanoyl-ACP + acyl carrier protein + CO2 | cytoplasm | 2.3.1.41 | HPG27_RS01020 and HPG27_RS02710 | -
6-methyl-3-oxo-heptanoyl-ACPNADP+ oxidoreductase | 6-methyl-3-oxo-heptanoyl-ACP + H+ + NADPH <=> 6-methyl-3-hydroxy-heptanoyl-ACP + NADP+ | cytoplasm | 1.1.1.100 | HPG27_RS02720 or HPG27_RS02175 | -
6-methyl-trans-hept-2-enoyl-ACPNAD+ oxidoreductase (A-specific) | 6-methyl-trans-hept-2-enoyl-ACP + H+ + NADH => 6-methyl-heptanoyl-ACP + NAD+ | cytoplasm | 1.3.1.9 | HPG27_RS00985 | -
6-methyl-heptanoyl-ACPmalonyl-[acyl-carrier-protein] C-acyltransferase (decarboxylating) | 6-methyl-heptanoyl-ACP + H+ + Malonyl-[acyl-carrier protein] => 8-methyl-3-oxo-nonanoyl-ACP + acyl carrier protein + CO2 | cytoplasm | 2.3.1.41 | HPG27_RS02710 and HPG27_RS01020 | -
8-methyl-3-oxo-nonanoyl-ACPNADP+ oxidoreductase | 8-methyl-3-oxo-nonanoyl-ACP + H+ + NADPH <=> 8-methyl-3-hydroxy-nonanoyl-ACP + NADP+ | cytoplasm | 1.1.1.100 | HPG27_RS02720 or HPG27_RS02175 | -
8-methyl-trans-non-2-enoyl-ACPNAD+ oxidoreductase (A-specific) | 8-methyl-trans-non-2-enoyl-ACP + H+ + NADH => 8-methyl-nonanoyl-ACP + NAD+ | cytoplasm | 1.3.1.9 | HPG27_RS00985 | -
8-methyl-nonanoyl-ACPmalonyl-[acyl-carrier-protein] C-acyltransferase (decarboxylating) | 8-methyl-nonanoyl-ACP + H+ + Malonyl-[acyl-carrier protein] => 10-methyl-3-oxo-undecanoyl-ACP + acyl carrier protein + CO2 | cytoplasm | 2.3.1.41 | HPG27_RS02710 and HPG27_RS01020 | -
10-methyl-3-oxo-undecanoyl-ACPNADP+ oxidoreductase | 10-methyl-3-oxo-undecanoyl-ACP + H+ + NADPH <=> 10-methyl-3-hydroxy-undecanoyl-ACP + NADP+ | cytoplasm | 1.1.1.100 | HPG27_RS02175 or HPG27_RS02720 | -
Fatty-Acid- Coenzyme A Ligase (Tetradecanoate) | ATP + CoA + tetradecanoate (n-C14:0) => AMP + Diphosphate + Tetradecanoyl-CoA (n-C14:0CoA) | cytoplasm | 6.2.1.3 | - | -
beta-ketoacyl-ACP synthase | Acetyl-ACP + H+ + Malonyl-[acyl-carrier protein] => acyl carrier protein + Acetoacetyl-ACP + CO2 | cytoplasm | 2.3.1.41 | HPG27_RS02710 and HPG27_RS01020 | -
3-oxoacyl-[acyl-carrier-protein] reductase (n-C4:0) | Acetoacetyl-ACP + H+ + NADPH <=> (3R)-3-Hydroxyacyl-[acyl-carrier protein] + NADP+ | cytoplasm | 1.1.1.100 | HPG27_RS02720 or HPG27_RS02175 or WP_041201358.1 | -
3-hydroxyacyl-[acyl-carrier-protein] dehydratase (n-C4:0) | (3R)-3-Hydroxyacyl-[acyl-carrier protein] => But-2-enoyl-[acyl-carrier protein] + H2O | cytoplasm | 4.2.1.59 | - | -
enoyl-[acyl-carrier-protein] reductase (NADH) (n-C4:0) | But-2-enoyl-[acyl-carrier protein] + H+ + NADH => Butyryl-ACP (n-C4:0ACP) + NAD+ | cytoplasm | 1.3.1.9 | HPG27_RS00985 | -
3-oxoacyl-[acyl-carrier-protein] synthase (n-C6:0) | Butyryl-ACP (n-C4:0ACP) + H+ + Malonyl-[acyl-carrier protein] => 3-Oxohexanoyl-[acyl-carrier protein] + acyl carrier protein + CO2 | cytoplasm | 2.3.1.41 | HPG27_RS01020 and HPG27_RS02710 | -
3-oxoacyl-[acyl-carrier-protein] reductase (n-C6:0) | 3-Oxohexanoyl-[acyl-carrier protein] + H+ + NADPH <=> (R)-3-Hydroxyhexanoyl-[acyl-carrier protein] + NADP+ | cytoplasm | 1.1.1.100 | HPG27_RS02720 or HPG27_RS02175 or WP_041201358.1 | -
3-hydroxyacyl-[acyl-carrier-protein] dehydratase (n-C6:0) | (R)-3-Hydroxyhexanoyl-[acyl-carrier protein] => H2O + trans-Hex-2-enoyl-[acyl-carrier protein] | cytoplasm | 4.2.1.59 | - | -
enoyl-[acyl-carrier-protein] reductase (NADH) (n-C6:0) | H+ + NADH + trans-Hex-2-enoyl-[acyl-carrier protein] => Hexanoyl-ACP (n-C6:0ACP) + NAD+ | cytoplasm | 1.3.1.9 | HPG27_RS00985 | -
3-oxoacyl-[acyl-carrier-protein] synthase (n-C8:0) | H+ + Hexanoyl-ACP (n-C6:0ACP) + Malonyl-[acyl-carrier protein] => 3-Oxooctanoyl-[acyl-carrier protein] + acyl carrier protein + CO2 | cytoplasm | 2.3.1.41 | HPG27_RS01020 and HPG27_RS02710 | -
3-oxoacyl-[acyl-carrier-protein] reductase (n-C8:0) | 3-Oxooctanoyl-[acyl-carrier protein] + H+ + NADPH <=> (R)-3-Hydroxyoctanoyl-[acyl-carrier protein] + NADP+ | cytoplasm | 1.1.1.100 | HPG27_RS02175 or HPG27_RS02720 or WP_041201358.1 | -
3-hydroxyacyl-[acyl-carrier-protein] dehydratase (n-C8:0) | (R)-3-Hydroxyoctanoyl-[acyl-carrier protein] => H2O + trans-Oct-2-enoyl-[acyl-carrier protein] | cytoplasm | 4.2.1.59 | - | -
enoyl-[acyl-carrier-protein] reductase (NADH) (n-C8:0) | H+ + NADH + trans-Oct-2-enoyl-[acyl-carrier protein] => NAD+ + Octanoyl-ACP (n-C8:0ACP) | cytoplasm | 1.3.1.9 | HPG27_RS00985 | -
3-oxoacyl-[acyl-carrier-protein] synthase (n-C10:0) | H+ + Malonyl-[acyl-carrier protein] + Octanoyl-ACP (n-C8:0ACP) => 3-Oxodecanoyl-[acyl-carrier protein] + acyl carrier protein + CO2 | cytoplasm | 2.3.1.41 | HPG27_RS01020 and HPG27_RS02710 | -
3-oxoacyl-[acyl-carrier-protein] reductase (n-C10:0) | 3-Oxodecanoyl-[acyl-carrier protein] + H+ + NADPH <=> (R)-3-Hydroxydecanoyl-[acyl-carrier protein] + NADP+ | cytoplasm | 1.1.1.100 | HPG27_RS02175 or HPG27_RS02720 or WP_041201358.1 | -
3-hydroxyacyl-[acyl-carrier-protein] dehydratase (n-C10:0) | (R)-3-Hydroxydecanoyl-[acyl-carrier protein] => H2O + trans-Dec-2-enoyl-[acyl-carrier protein] | cytoplasm | 4.2.1.59 | - | -
enoyl-[acyl-carrier-protein] reductase (NADH) (n-C10:0) | H+ + NADH + trans-Dec-2-enoyl-[acyl-carrier protein] => Decanoyl-ACP (n-C10:0ACP) + NAD+ | cytoplasm | 1.3.1.9 | HPG27_RS00985 | -
3-oxoacyl-[acyl-carrier-protein] synthase (n-C12:0) | Decanoyl-ACP (n-C10:0ACP) + H+ + Malonyl-[acyl-carrier protein] => 3-Oxododecanoyl-[acyl-carrier protein] + acyl carrier protein + CO2 | cytoplasm | 2.3.1.41 | HPG27_RS01020 and HPG27_RS02710 | -
3-oxoacyl-[acyl-carrier-protein] reductase (n-C12:0) | 3-Oxododecanoyl-[acyl-carrier protein] + H+ + NADPH <=> (R)-3-Hydroxydodecanoyl-[acyl-carrier protein] + NADP+ | cytoplasm | 1.1.1.100 | HPG27_RS02175 or HPG27_RS02720 or WP_041201358.1 | -
3-hydroxyacyl-[acyl-carrier-protein] dehydratase (n-C12:0) | (R)-3-Hydroxydodecanoyl-[acyl-carrier protein] => H2O + trans-Dodec-2-enoyl-[acyl-carrier protein] | cytoplasm | 4.2.1.59 | - | -
enoyl-[acyl-carrier-protein] reductase (NADH) (n-C12:0) | H+ + NADH + trans-Dodec-2-enoyl-[acyl-carrier protein] => Dodecanoyl-ACP (n-C12:0ACP) + NAD+ | cytoplasm | 1.3.1.9 | HPG27_RS00985 | -
Fatty acid biosynthesis (n-C18:0) | Acetoacetyl-ACP + 23 H+ + 7 Malonyl-[acyl-carrier protein] + 16 NADPH => 7 acyl carrier protein + 7 CO2 + 8 H2O + 16 NADP+ + Octadecanoyl-ACP (n-C18:0ACP) | cytoplasm | - | - | -
Fatty Acid Synthase Polyunsaturated Fatty Acid Biosynthesis | 3-Oxostearoyl-ACP + H+ + NADPH => 3-Hydroxystearoyl-ACP + NADP+ | cytoplasm | 2.3.1.85 | WP_041201358.1 | -

Genes: HPG27_RS02175, HPG27_RS02720, WP_041201358.1, HPG27_RS01020, HPG27_RS02710, HPG27_RS00985

Subsystem: Fatty acid synthesis